One subsystem of GCF_000203855.3_ASM20385v3_genomic (zimmmermann-kogadeeva-group/GEMsembler), a genome-scale metabolic model of an organism or community that the file does not name: 6 reactions and 3 genes.

reaction | equation | compartment | EC | gene rule | PMID
UTP:alpha-D-glucose-1-phosphate uridylyltransferase | UTP + Glucose-1-phosphate <-> PPi + UDP-glucose | cytosol | 2.7.7.64, 2.7.7.9 | NC_004567.2_691822_692646 or NC_004567.2_1630886_1631647 | -
alpha-D-Glucose 1-phosphate 1,6-phosphomutase | Glucose-1-phosphate <-> D-glucose-6-phosphate | cytosol | 5.4.2.2, 2.7.5.1 | NC_004567.2_697952_699523 | -
D-Ribose 1,5-phosphomutase | Ribose 1-phosphate <-> ribose-5-phosphate | cytosol | 5.4.2.2, 2.7.5.1 | NC_004567.2_697952_699523 | -
alpha-D-Hexose 1-phosphate 1,6-phosphomutase | alpha-D-Hexose 1-phosphate <-> alpha-D-Hexose 6-phosphate | cytosol | 5.4.2.2, 2.7.5.1 | NC_004567.2_697952_699523 | -
alpha-D-glucose 1,6-phosphomutase | Glucose-1-phosphate <-> beta-D-Glucose 6-phosphate | cytosol | 5.4.2.2, 2.7.5.1 | NC_004567.2_697952_699523 | -
D-Ribose 1,5-phosphomutase | Ribose 1-phosphate <-> alpha-D-Ribose 5-phosphate | cytosol | 5.4.2.2, 2.7.5.1 | NC_004567.2_697952_699523 | -

Subsystem: UDP-alpha-D-glucose biosynthesis I